One subsystem of ec042 (PaulineGHG/aucomana), a genome-scale metabolic model of an organism or community that the file does not name: 4 reactions and 4 genes.

reaction | equation | compartment | EC | gene rule | PMID
phosphoglucomutase | α-D-glucopyranose 1-phosphate ⇌ D-glucopyranose 6-phosphate | cytosol | - | EC042_0716 | -
RXN-761 | ADP-α-D-glucose + D-glucopyranose 6-phosphate → α,α-trehalose 6-phosphate + ADP + H+ | cytosol | - | EC042_2060 | -
trehalose phosphatase | α,α-trehalose 6-phosphate + H2O → α,α-trehalose + phosphate | cytosol | - | EC042_2061 | -
1,4-alpha-glucan branching enzyme | a (1→4)-α-D-glucan → a GlgE-glycogen | cytosol | - | EC042_3699 | -

Subsystem: glycogen biosynthesis III (from alpha-maltose 1-phosphate)